Escherichia_39 (cgj-tang/MAMBO_MCMC_run): Valine, leucine and isoleucine degradation
Organism: an organism or community that the file does not name
8 reactions and 6 genes.
The model file names no subsystems; reactions are grouped by the subsystem or pathway that their identifiers have in BiGG, VMH, KEGG or MetaCyc, so a group may be only a fragment of its pathway.

1. (S)-3-Hydroxyisobutyryl-CoA hydro-lyase, EC 4.2.1.17
   H2O + Methacrylyl-CoA <=> (S)-3-Hydroxyisobutyryl-CoA  (cytosol_0)
   Genes: (kb|g.2943.peg.2826) or (kb|g.2943.peg.1208)

2. (2S,3S)-3-hydroxy-2-methylbutanoyl-CoA:NAD+ oxidoreductase, EC 1.1.1.178, 1.1.1.35
   NAD + 2-methyl-3-hydroxy-butyryl-CoA <=> NADH + H+ + 2-Methylacetoacetyl-CoA  (cytosol_0)
   Genes: unknown gene and ((kb|g.2943.peg.2826) or (kb|g.2943.peg.1208))

3. Propanoyl-CoA:acetyl-CoA C-acyltransferase, EC 2.3.1.16, 2.3.1.9
   Acetyl-CoA + Propionyl-CoA <=> CoA + 2-Methylacetoacetyl-CoA  (cytosol_0)
   Genes: (kb|g.2943.peg.2970) or (kb|g.2943.peg.1078)

4. L-Leucine:2-oxoglutarate aminotransferase, EC 2.6.1.42, 2.6.1.6, 2.6.1.67
   2-Oxoglutarate + L-Leucine <=> L-Glutamate + 4MOP  (cytosol_0)
   Genes: kb|g.2943.peg.1034

5. L-Isoleucine:2-oxoglutarate aminotransferase, EC 2.6.1.42
   2-Oxoglutarate + L-Isoleucine <=> L-Glutamate + 3MOP  (cytosol_0)
   Genes: kb|g.2943.peg.1034

6. L-Valine:2-oxoglutarate aminotransferase, EC 2.6.1.42, 2.6.1.6
   2-Oxoglutarate + L-Valine <=> L-Glutamate + 3-Methyl-2-oxobutanoate  (cytosol_0)
   Genes: kb|g.2943.peg.1034

7. 2 Methyl 3 oxopropanoyl CoA CoA carbonylmutase, EC 5.4.99.2
   L-methylmalonyl-CoA <=> Succinyl-CoA  (cytosol_0)
   Genes: kb|g.2943.peg.988

8. (2S,3S)-3-Hydroxy-2-methylbutanoyl-CoA hydro-liase, EC 4.2.1.17
   2-methyl-3-hydroxy-butyryl-CoA <=> H2O + Tiglyl-CoA  (cytosol_0)
   Genes: (kb|g.2943.peg.2826) or (kb|g.2943.peg.1208)

Genes: kb|g.2943.peg.2826, kb|g.2943.peg.1208, kb|g.2943.peg.1034, kb|g.2943.peg.2970, kb|g.2943.peg.1078, kb|g.2943.peg.988